Cardiolipin Biosynthesis CL(22:5(4Z,7Z,10Z,13Z,16Z)/22:6(4Z,7Z,10Z,13Z,16Z,19Z)/18:4(6Z,9Z,12Z,15Z)/16:0) (SMP0287609)

Organism: Homo sapiens
Category: Metabolite Pathway / Metabolic

Description:
Cardiolipin (CL) is an important component of the inner mitochondrial membrane where it constitutes about 20% of the total lipid composition. It is essential for the optimal function of numerous enzymes that are involved in mitochondrial energy metabolism (Wikipedia). Cardiolipin biosynthesis occurs mainly in the mitochondria, but there also exists an alternative synthesis route for CDP-diacylglycerol that takes place in the endoplasmic reticulum. This second route may supplement this pathway. All membrane-localized enzymes are coloured dark green in the image. First, dihydroxyacetone phosphate (or glycerone phosphate) from glycolysis is used by the cytosolic enzyme glycerol-3-phosphate dehydrogenase [NAD(+)] to synthesize sn-glycerol 3-phosphate. Second, the mitochondrial outer membrane enzyme glycerol-3-phosphate acyltransferase esterifies an acyl-group to the sn-1 position of sn-glycerol 3-phosphate to form 1-acyl-sn-glycerol 3-phosphate (lysophosphatidic acid or LPA). Third, the enzyme 1-acyl-sn-glycerol-3-phosphate acyltransferase converts LPA into phosphatidic acid (PA or 1,2-diacyl-sn-glycerol 3-phosphate) by esterifying an acyl-group to the sn-2 position of the glycerol backbone. PA is then transferred to the inner mitochondrial membrane to continue cardiolipin synthesis. Fourth, magnesium-dependent phosphatidate cytidylyltransferase catalyzes the conversion of PA into CDP-diacylglycerol. Fifth, CDP-diacylglycerol--glycerol-3-phosphate 3-phosphatidyltransferase synthesizes phosphatidylglycerophosphate (PGP). Sixth, phosphatidylglycerophosphatase and protein-tyrosine phosphatase dephosphorylates PGP to form phosphatidylglycerol (PG). Last, cardiolipin synthase catalyzes the synthesis of cardiolipin by transferring a phosphatidyl group from a second CDP-diacylglycerol to PG. It requires a divalent metal cation cofactor.

References:
PMID 16678169, PMID 21173190, PMID 22409430, PMID 16460752, PMID 24549054, PMID 7772607, PMID 14702039, PMID 17974005